Fatty acid elongation in Sphingomonas sp. Leaf17
Subsystem of Sphingomonas_sp__Leaf17_SEED_model (roschlec/phdproject), a genome-scale metabolic model of Sphingomonas sp. Leaf17. It holds 19 reactions and 14 genes.
The model file names no subsystems; reactions are grouped by the subsystem or pathway that their identifiers have in BiGG, VMH, KEGG or MetaCyc, so a group may be only a fragment of its pathway.

1. (S)-3-Hydroxyhexadecanoyl-CoA:NAD+ oxidoreductase, EC 1.1.1.211, 1.1.1.35
   NAD + (S)-3-Hydroxyhexadecanoyl-CoA ⇌ NADH + H+ + 3-Oxopalmitoyl-CoA  (cytosol_0)
   Genes: ((fig|1735683.4.peg.2071 or fig|1735683.4.peg.1485 or fig|1735683.4.peg.1606) and fig|1735683.4.peg.1606) or (fig|1735683.4.peg.2071 or fig|1735683.4.peg.1606 or fig|1735683.4.peg.1485)

2. myristoyl-CoA:acetylCoA C-myristoyltransferase, EC 2.3.1.155, 2.3.1.16
   Acetyl-CoA + Myristoyl-CoA ⇌ CoA + 3-Oxopalmitoyl-CoA  (cytosol_0)
   Genes: fig|1735683.4.peg.1607 or fig|1735683.4.peg.260 or fig|1735683.4.peg.1577 or fig|1735683.4.peg.427 or fig|1735683.4.peg.2219

3. Hexanoyl-CoA:acetyl-CoA C-acyltransferase, EC 2.3.1.16
   Acetyl-CoA + Hexanoyl-CoA ⇌ CoA + 3-Oxooctanoyl-CoA  (cytosol_0)
   Genes: fig|1735683.4.peg.427 or fig|1735683.4.peg.2219 or fig|1735683.4.peg.260 or fig|1735683.4.peg.1577 or fig|1735683.4.peg.1607

4. (S)-Hydroxyoctanoyl-CoA:NAD+ oxidoreductase, EC 1.1.1.211, 1.1.1.35
   NAD + (S)-Hydroxyoctanoyl-CoA ⇌ NADH + H+ + 3-Oxooctanoyl-CoA  (cytosol_0)
   Genes: ((fig|1735683.4.peg.1606 or fig|1735683.4.peg.1485 or fig|1735683.4.peg.2071) and fig|1735683.4.peg.1606) or (fig|1735683.4.peg.2071 or fig|1735683.4.peg.1485 or fig|1735683.4.peg.1606)

5. (S)-Hydroxydecanoyl-CoA hydro-lyase, EC 4.2.1.17, 4.2.1.74
   (S)-Hydroxydecanoyl-CoA ⇌ H2O + (2E)-Decenoyl-CoA  (cytosol_0)
   Genes: fig|1735683.4.peg.2456 or fig|1735683.4.peg.1485 or fig|1735683.4.peg.2635 or fig|1735683.4.peg.422 or fig|1735683.4.peg.262

6. (S)-3-Hydroxydodecanoyl-CoA hydro-lyase, EC 4.2.1.17, 4.2.1.74
   (S)-3-Hydroxydodecanoyl-CoA ⇌ H2O + (2E)-Dodecenoyl-CoA  (cytosol_0)
   Genes: fig|1735683.4.peg.2635 or fig|1735683.4.peg.262 or fig|1735683.4.peg.422 or fig|1735683.4.peg.2456 or fig|1735683.4.peg.1485

7. (S)-3-Hydroxytetradecanoyl-CoA:NAD+ oxidoreductase, EC 1.1.1.211, 1.1.1.35
   NAD + (S)-3-Hydroxytetradecanoyl-CoA ⇌ NADH + H+ + 3-Oxotetradecanoyl-CoA  (cytosol_0)
   Genes: (fig|1735683.4.peg.1606 and (fig|1735683.4.peg.1606 or fig|1735683.4.peg.1485 or fig|1735683.4.peg.2071)) or (fig|1735683.4.peg.2071 or fig|1735683.4.peg.1606 or fig|1735683.4.peg.1485)

8. Lauroyl-CoA:acetyl-CoA C-acyltransferase, EC 2.3.1.16
   Acetyl-CoA + Lauroyl-CoA ⇌ CoA + 3-Oxotetradecanoyl-CoA  (cytosol_0)
   Genes: fig|1735683.4.peg.1577 or fig|1735683.4.peg.260 or fig|1735683.4.peg.2219 or fig|1735683.4.peg.427 or fig|1735683.4.peg.1607

9. (S)-3-Hydroxyhexadecanoyl-CoA hydro-lyase, EC 4.2.1.17, 4.2.1.74
   (S)-3-Hydroxyhexadecanoyl-CoA ⇌ H2O + (2E)-Hexadecenoyl-CoA  (cytosol_0)
   Genes: fig|1735683.4.peg.2635 or fig|1735683.4.peg.422 or fig|1735683.4.peg.262 or fig|1735683.4.peg.1485 or fig|1735683.4.peg.2456

10. (S)-Hydroxydecanoyl-CoA:NAD+ oxidoreductase, EC 1.1.1.211, 1.1.1.35
   NAD + (S)-Hydroxydecanoyl-CoA ⇌ NADH + H+ + 3-Oxodecanoyl-CoA  (cytosol_0)
   Genes: (fig|1735683.4.peg.1606 and (fig|1735683.4.peg.2071 or fig|1735683.4.peg.1485 or fig|1735683.4.peg.1606)) or (fig|1735683.4.peg.2071 or fig|1735683.4.peg.1606 or fig|1735683.4.peg.1485)

11. Octanoyl-CoA:acetyl-CoA C-acyltransferase, EC 2.3.1.16
   Acetyl-CoA + Octanoyl-CoA ⇌ CoA + 3-Oxodecanoyl-CoA  (cytosol_0)
   Genes: fig|1735683.4.peg.1607 or fig|1735683.4.peg.260 or fig|1735683.4.peg.1577 or fig|1735683.4.peg.427 or fig|1735683.4.peg.2219

12. (S)-Hydroxyoctanoyl-CoA hydro-lyase, EC 4.2.1.17, 4.2.1.74
   (S)-Hydroxyoctanoyl-CoA ⇌ H2O + (2E)-Octenoyl-CoA  (cytosol_0)
   Genes: fig|1735683.4.peg.2456 or fig|1735683.4.peg.1485 or fig|1735683.4.peg.262 or fig|1735683.4.peg.422 or fig|1735683.4.peg.2635

13. Decanoyl-CoA:acetyl-CoA C-acyltransferase, EC 2.3.1.16
   Acetyl-CoA + Decanoyl-CoA ⇌ CoA + 3-Oxododecanoyl-CoA  (cytosol_0)
   Genes: fig|1735683.4.peg.1607 or fig|1735683.4.peg.1577 or fig|1735683.4.peg.260 or fig|1735683.4.peg.427 or fig|1735683.4.peg.2219

14. (S)-3-Hydroxydodecanoyl-CoA:NAD+ oxidoreductase, EC 1.1.1.211, 1.1.1.35
   NAD + (S)-3-Hydroxydodecanoyl-CoA ⇌ NADH + H+ + 3-Oxododecanoyl-CoA  (cytosol_0)
   Genes: ((fig|1735683.4.peg.2071 or fig|1735683.4.peg.1485 or fig|1735683.4.peg.1606) and fig|1735683.4.peg.1606) or (fig|1735683.4.peg.1606 or fig|1735683.4.peg.1485 or fig|1735683.4.peg.2071)

15. (3S)-3-Hydroxyacyl-CoA:NAD+ oxidoreductase, EC 1.1.1.-, 1.1.1.211, 1.1.1.35
   NAD + (S)-3-Hydroxyacyl-CoA ⇌ NADH + H+ + 3-Oxoacyl-CoA  (cytosol_0)
   Genes: fig|1735683.4.peg.2071 or fig|1735683.4.peg.1606 or fig|1735683.4.peg.1485

16. (3R)-3-Hydroxyacyl-CoA:NADP+ oxidoreductase, EC 1.1.1.330, 1.1.1.36
   NADP + (R)-3-Hydroxyacyl-CoA ⇌ NADPH + H+ + 3-Oxoacyl-CoA  (cytosol_0)
   Genes: fig|1735683.4.peg.2094

17. (S)-Hydroxyhexanoyl-CoA:NAD+ oxidoreductase, EC 1.1.1.211, 1.1.1.35
   NAD + (S)-Hydroxyhexanoyl-CoA ⇌ NADH + H+ + 3-Oxohexanoyl-CoA  (cytosol_0)
   Genes: (fig|1735683.4.peg.1606 and (fig|1735683.4.peg.1606 or fig|1735683.4.peg.1485 or fig|1735683.4.peg.2071)) or (fig|1735683.4.peg.2071 or fig|1735683.4.peg.1606 or fig|1735683.4.peg.1485)

18. butanoyl CoA acetyl CoA C butanoyltransferase, EC 2.3.1.16, 2.3.1.9
   Acetyl-CoA + Butyryl-CoA ⇌ CoA + 3-Oxohexanoyl-CoA  (cytosol_0)
   Genes: (fig|1735683.4.peg.1607 or fig|1735683.4.peg.427 or fig|1735683.4.peg.2219 or fig|1735683.4.peg.260 or fig|1735683.4.peg.1577) or (fig|1735683.4.peg.2452 or fig|1735683.4.peg.1607 or fig|1735683.4.peg.2219 or fig|1735683.4.peg.427 or fig|1735683.4.peg.260 or fig|1735683.4.peg.1577)

19. (S)-3-Hydroxytetradecanoyl-CoA hydro-lyase, EC 4.2.1.17, 4.2.1.74
   (S)-3-Hydroxytetradecanoyl-CoA ⇌ H2O + (2E)-Tetradecenoyl-CoA  (cytosol_0)
   Genes: fig|1735683.4.peg.1485 or fig|1735683.4.peg.2456 or fig|1735683.4.peg.2635 or fig|1735683.4.peg.262 or fig|1735683.4.peg.422

Genes: fig|1735683.4.peg.2071, fig|1735683.4.peg.1485, fig|1735683.4.peg.1606, fig|1735683.4.peg.427, fig|1735683.4.peg.2219, fig|1735683.4.peg.260, fig|1735683.4.peg.1577, fig|1735683.4.peg.1607, fig|1735683.4.peg.2456, fig|1735683.4.peg.2635, fig|1735683.4.peg.422, fig|1735683.4.peg.262, fig|1735683.4.peg.2452, fig|1735683.4.peg.2094